Thiamine metabolism in an organism or community that the file does not name
Subsystem of 1496.4688.PATRIC.KEGGprot.bhi (csbl/cdifficile_diet_interactions), a genome-scale metabolic model of an organism or community that the file does not name. It holds 9 reactions and 16 genes.
The model file names no subsystems; reactions are grouped by the subsystem or pathway that their identifiers have in BiGG, VMH, KEGG or MetaCyc, so a group may be only a fragment of its pathway.
The model names genes by KEGG entries, such as beo:BEH_07000. These are probably homologs, not this organism's own genes.

1. Hydroxyethylthiazole Kinase, EC 2.7.1.50
   4-Methyl-5--2-hydroxyethyl-thiazole + ATP ⇌ ADP + H+ + 4-Methyl-5--2-phosphoethyl-thiazole  (cytosol)
   Genes: beo:BEH_07000 or bmet:BMMGA3_07545 or cdf:CD630_16000

2. Tmp-Ppase, EC 2.5.1.3
   4-Methyl-5--2-phosphoethyl-thiazole + 4-Amino-2-methyl-5-diphosphomethylpyrimidine + H+ ⇌ Thiamine phosphate + PPi  (cytosol)
   Genes: pbj:VN24_01925 or cdf:CD630_16010 or cdf:CD630_17060

3. Rxnqt-4191.D, EC 3.1.3.-, 3.1.3.100, 3.1.3.2
   H2O + Thiamine phosphate → Thiamin + Phosphate + H+  (cytosol)
   Genes: ddh:Desde_2778 or pdc:CDIF630_03668 or cdf:CD630_25760 or psuu:Psuf_007680 or llm:llmg_1854

4. Thiamine Pyrophosphokinase, EC 2.7.6.2
   ATP + Thiamin ⇌ AMP + TPP + H+  (cytosol)
   Genes: jpo:G7058_02120 or cdf:CD630_25740

5. Thiamin Diphosphate Phosphohydrolase, EC 3.6.1.15
   H2O + TPP ⇌ Phosphate + H+ + Thiamine phosphate  (cytosol)
   Genes: ddh:Desde_2778 or pdc:CDIF630_03668 or cdf:CD630_25760 or psuu:Psuf_007680

6. 1-Deoxy-D-Xylulose-5-Phosphate Synthase, EC 2.2.1.7
   Pyruvate + H+ + Glyceraldehyde3-phosphate → CO2 + 1-deoxy-D-xylulose5-phosphate  (cytosol)
   Genes: cdf:CD630_12070

7. Hydroxymethylpyrimidine Kinase (Phosphorylating), EC 2.7.1.49
   Toxopyrimidine + ATP ⇌ ADP + H+ + 4-Amino-5-phosphomethyl-2-methylpyrimidine  (cytosol)
   Genes: cdf:CD630_15990

8. Hydroxymethylpyrimidine Phosphokinase, EC 2.7.4.7
   4-Amino-5-phosphomethyl-2-methylpyrimidine + ATP ⇌ ADP + 4-Amino-2-methyl-5-diphosphomethylpyrimidine  (cytosol)
   Genes: cdf:CD630_15990

9. 2-(2-carboxy-4-methylthiazol-5-yl)ethyl phosphate isomerase, EC 5.3.99.10
   (2R,5Z)-4-methyl-5-[2-(phosphonatooxy)ethylidene]-2,5-dihydro-1,3-thiazole-2-carboxylate → 2-(2-Carboxy-4-methylthiazol-5-yl)ethyl phosphate  (cytosol)
   Genes: bthi:BTK_04255

Genes: pbj:VN24_01925, cdf:CD630_16010, cdf:CD630_17060, ddh:Desde_2778, pdc:CDIF630_03668, cdf:CD630_25760, psuu:Psuf_007680, llm:llmg_1854, beo:BEH_07000, bmet:BMMGA3_07545, cdf:CD630_16000, jpo:G7058_02120, cdf:CD630_25740, cdf:CD630_12070, cdf:CD630_15990, bthi:BTK_04255